SRR9206203.asm1 (Gibbons-Lab/2021_microbiome_course_data): Galactose metabolism
Organism: an organism or community that the file does not name
4 reactions and 4 genes.
The model file names no subsystems; reactions are grouped by the subsystem or pathway that their identifiers have in BiGG, VMH, KEGG or MetaCyc, so a group may be only a fragment of its pathway.

1. CT6PT
   CTP + D-Tagatose 6-phosphate → CDP + H+ + D-Tagatose 1,6-biphosphate  (cytosol)
   Genes: k141_413_229

2. Aldose 1-epimerase (galactose), EC 5.1.3.3
   Beta D-Galactose → D-Galactose  (cytosol)
   Genes: k141_428_171 or k141_481_2

3. Raffinose galactohydrolase, EC 3.2.1.22
   H2O + Raffinose → D-Galactose + Sucrose  (cytosol)
   Genes: k141_161_42

4. UT6PT
   D-Tagatose 6-phosphate + UTP → H+ + D-Tagatose 1,6-biphosphate + UDP  (cytosol)
   Genes: k141_413_229

Genes: k141_413_229, k141_428_171, k141_481_2, k141_161_42